pairedModel_1A01_Kbase.sbml_C1R06_Kbase (ashi198/FBA_analysis): Reactions with no subsystem (part 6 of 16)
Organism: an organism or community that the file does not name
2210 reactions.

690. Phosphatidylglycerol synthase n C14 0 (1A01_Kbase.sbml_R_rxn09109_c0)
   Glycerol 3 phosphate + CDP 1 2 ditetradecanoylglycerol <-> CMP + Phosphatidylglycerophosphate ditetradecanoyl  (cytosol_0)
   Note: PROTEIN_ASSOCIATION:1A01.fsa_assembly.RAST.CDS.2006

691. phosphatidylglycerol phosphate phosphatase periplasm n C14 0 (1A01_Kbase.sbml_R_rxn09102_c0)
   H2O + Phosphatidylglycerophosphate ditetradecanoyl -> H plus + Phosphate + Phosphatidylglycerol ditetradecanoyl  (cytosol_0)
   Note: PROTEIN_ASSOCIATION:(1A01.fsa_assembly.RAST.CDS.1486 or 1A01.fsa_assembly.RAST.CDS.4271)

692. isoheptadecanoyl CDPdiacylglycerol sn glycerol 3 phosphate 3 phosphatidyltransferase (1A01_Kbase.sbml_R_rxn10259_c0)
   Glycerol 3 phosphate + CDP 1 2 diisoheptadecanoylglycerol <-> CMP + Diisoheptadecanoylphosphatidylglycerophosphate  (cytosol_0)
   Note: PROTEIN_ASSOCIATION:1A01.fsa_assembly.RAST.CDS.2006

693. isoheptadecanoyl Phosphatidylglycerophosphate phosphohydrolase (1A01_Kbase.sbml_R_rxn10265_c0)
   H2O + Diisoheptadecanoylphosphatidylglycerophosphate -> H plus + Phosphate + Diisoheptadecanoylphosphatidylglycerol  (cytosol_0)
   Note: PROTEIN_ASSOCIATION:(1A01.fsa_assembly.RAST.CDS.1486 or 1A01.fsa_assembly.RAST.CDS.4271)

694. isotetradecanoyl CDPdiacylglycerol sn glycerol 3 phosphate 3 phosphatidyltransferase (1A01_Kbase.sbml_R_rxn10261_c0)
   Glycerol 3 phosphate + CDP 1 2 diisotetradecanoylglycerol <-> CMP + Diisotetradecanoylphosphatidylglycerophosphate  (cytosol_0)
   Note: PROTEIN_ASSOCIATION:1A01.fsa_assembly.RAST.CDS.2006

695. isotetradecanoyl Phosphatidylglycerophosphate phosphohydrolase (1A01_Kbase.sbml_R_rxn10267_c0)
   H2O + Diisotetradecanoylphosphatidylglycerophosphate -> H plus + Phosphate + Diisotetradecanoylphosphatidylglycerol  (cytosol_0)
   Note: PROTEIN_ASSOCIATION:(1A01.fsa_assembly.RAST.CDS.1486 or 1A01.fsa_assembly.RAST.CDS.4271)

696. Phosphatidylglycerol synthase n C12 0 (1A01_Kbase.sbml_R_rxn09108_c0)
   Glycerol 3 phosphate + CDP 1 2 didodecanoylglycerol <-> CMP + Phosphatidylglycerophosphate didodecanoyl  (cytosol_0)
   Note: PROTEIN_ASSOCIATION:1A01.fsa_assembly.RAST.CDS.2006

697. phosphatidylglycerol phosphate phosphatase periplasm n C14 0 (1A01_Kbase.sbml_R_rxn09101_c0)
   H2O + Phosphatidylglycerophosphate didodecanoyl -> H plus + Phosphate + Phosphatidylglycerol didodecanoyl  (cytosol_0)
   Note: PROTEIN_ASSOCIATION:(1A01.fsa_assembly.RAST.CDS.1486 or 1A01.fsa_assembly.RAST.CDS.4271)

698. Phosphatidylglycerol synthase n C16 1 (1A01_Kbase.sbml_R_rxn09112_c0)
   Glycerol 3 phosphate + CDP 1 2 dihexadec 9 enoylglycerol <-> CMP + Phosphatidylglycerophosphate dihexadec 9 enoyl  (cytosol_0)
   Note: PROTEIN_ASSOCIATION:1A01.fsa_assembly.RAST.CDS.2006

699. phosphatidylglycerol phosphate phosphatase periplasm n C16 1 (1A01_Kbase.sbml_R_rxn09105_c0)
   H2O + Phosphatidylglycerophosphate dihexadec 9 enoyl -> H plus + Phosphate + Phosphatidylglycerol dihexadec 9 enoyl  (cytosol_0)
   Note: PROTEIN_ASSOCIATION:(1A01.fsa_assembly.RAST.CDS.1486 or 1A01.fsa_assembly.RAST.CDS.4271)

700. 2 acyl glycerophospho glycerol acyltransferase n C16 1 (1A01_Kbase.sbml_R_rxn07964_c0)
   ATP + hexadecenoate + 2 Acyl sn glycero 3 phosphoglycerol hexadec 9 enoyl -> PPi + H plus + AMP + Phosphatidylglycerol dihexadec 9 enoyl  (cytosol_0)
   Note: PROTEIN_ASSOCIATION:1A01.fsa_assembly.RAST.CDS.3728

701. fatty acid CoA ligase hexadecenoate peroxisomal (1A01_Kbase.sbml_R_rxn09450_c0)
   ATP + CoA + hexadecenoate -> PPi + AMP + Hexadecenoyl CoA  (cytosol_0)
   Note: PROTEIN_ASSOCIATION:(1A01.fsa_assembly.RAST.CDS.4548 or 1A01.fsa_assembly.RAST.CDS.4972 or 1A01.fsa_assembly.RAST.CDS.1665 or 1A01.fsa_assembly.RAST.CDS.1423)

702. ATP IDP phosphotransferase (1A01_Kbase.sbml_R_rxn00515_c0)
   ATP + IDP <-> ADP + ITP  (cytosol_0)
   Note: PROTEIN_ASSOCIATION:1A01.fsa_assembly.RAST.CDS.4070

703. Inosine 5 triphosphate pyrophosphohydrolase (1A01_Kbase.sbml_R_rxn00514_c0)
   H2O + ITP -> PPi + 2 H plus + IMP  (cytosol_0)
   Note: PROTEIN_ASSOCIATION:1A01.fsa_assembly.RAST.CDS.1224

704. Inosine 5 monophosphate phosphohydrolase (1A01_Kbase.sbml_R_rxn00831_c0)
   IMP + H2O -> Phosphate + Inosine  (cytosol_0)
   Note: PROTEIN_ASSOCIATION:((1A01.fsa_assembly.RAST.CDS.4465 or 1A01.fsa_assembly.RAST.CDS.4148 or 1A01.fsa_assembly.RAST.CDS.4431 or 1A01.fsa_assembly.RAST.CDS.3567) or 1A01.fsa_assembly.RAST.CDS.1283 or (1A01.fsa_assembly.RAST.CDS.4040 or 1A01.fsa_assembly.RAST.CDS.5058))

705. IMP 1 2 hydrolase decyclizing (1A01_Kbase.sbml_R_rxn00832_c0)
   IMP + H2O <-> FAICAR  (cytosol_0)
   Note: PROTEIN_ASSOCIATION:1A01.fsa_assembly.RAST.CDS.2295

706. ITP phosphohydrolase (1A01_Kbase.sbml_R_rxn00513_c0)
   H2O + ITP -> H plus + Phosphate + IDP  (cytosol_0)
   Note: PROTEIN_ASSOCIATION:1A01.fsa_assembly.RAST.CDS.4823

707. 2 Isopropylmalate hydro lyase (1A01_Kbase.sbml_R_rxn02789_c0)
   2 Isopropylmalate <-> H2O + 2 Isopropylmaleate  (cytosol_0)
   Note: PROTEIN_ASSOCIATION:(1A01.fsa_assembly.RAST.CDS.4982 or (1A01.fsa_assembly.RAST.CDS.4981 and 1A01.fsa_assembly.RAST.CDS.4982) or 1A01.fsa_assembly.RAST.CDS.4981)

708. 3 Isopropylmalate hydro lyase (1A01_Kbase.sbml_R_rxn02811_c0)
   3 Isopropylmalate <-> H2O + 2 Isopropylmaleate  (cytosol_0)
   Note: PROTEIN_ASSOCIATION:(1A01.fsa_assembly.RAST.CDS.4982 or (1A01.fsa_assembly.RAST.CDS.4982 and 1A01.fsa_assembly.RAST.CDS.4981) or 1A01.fsa_assembly.RAST.CDS.4981)

709. decenoyl acyl carrier protein delta2 trans delta3 cis isomerase (1A01_Kbase.sbml_R_rxn07455_c0)
   2E Decenoyl acp <-> cis 3 Decenoyl acyl carrier protein  (cytosol_0)
   Note: PROTEIN_ASSOCIATION:(1A01.fsa_assembly.RAST.CDS.200 or 1A01.fsa_assembly.RAST.CDS.200)

710. dTTP cytidine 5 phosphotransferase (1A01_Kbase.sbml_R_rxn01515_c0)
   Cytidine + TTP -> H plus + CMP + dTDP  (cytosol_0)
   Note: PROTEIN_ASSOCIATION:1A01.fsa_assembly.RAST.CDS.1781

711. RXN0 5107c (1A01_Kbase.sbml_R_rxn09014_c0)
   H2O + TTP -> PPi + 2 H plus + dTMP  (cytosol_0)
   Note: PROTEIN_ASSOCIATION:1A01.fsa_assembly.RAST.CDS.1276

712. Thymidylate 5 phosphohydrolase (1A01_Kbase.sbml_R_rxn01145_c0)
   H2O + dTMP -> Phosphate + Thymidine  (cytosol_0)
   Note: PROTEIN_ASSOCIATION:((1A01.fsa_assembly.RAST.CDS.3567 or 1A01.fsa_assembly.RAST.CDS.4148 or 1A01.fsa_assembly.RAST.CDS.4431 or 1A01.fsa_assembly.RAST.CDS.4465) or 1A01.fsa_assembly.RAST.CDS.1283 or (1A01.fsa_assembly.RAST.CDS.4040 or 1A01.fsa_assembly.RAST.CDS.5058))

713. ATP thymidine 5 phosphotransferase (1A01_Kbase.sbml_R_rxn01143_c0)
   ATP + Thymidine -> H plus + ADP + dTMP  (cytosol_0)
   Note: PROTEIN_ASSOCIATION:1A01.fsa_assembly.RAST.CDS.3921

714. dTTP alpha D glucose 1 phosphate thymidylyltransferase (1A01_Kbase.sbml_R_rxn01675_c0)
   Glucose 1 phosphate + TTP -> PPi + dTDPglucose  (cytosol_0)
   Note: PROTEIN_ASSOCIATION:Unknown

715. dTDPglucose 4 6 hydro lyase (1A01_Kbase.sbml_R_rxn01997_c0)
   dTDPglucose -> H2O + dTDP 4 oxo 6 deoxy D glucose  (cytosol_0)
   Note: PROTEIN_ASSOCIATION:1A01.fsa_assembly.RAST.CDS.713

716. dTDP 4 dehydro 6 deoxy D glucose 3 5 epimerase (1A01_Kbase.sbml_R_rxn02000_c0)
   dTDP 4 oxo 6 deoxy D glucose -> dTDP 4 oxo L rhamnose  (cytosol_0)
   Note: PROTEIN_ASSOCIATION:Unknown

717. ATP KDO lipid IVA 3 deoxy alpha D manno oct 2 ulopyranose 4 phosphotransferase (1A01_Kbase.sbml_R_rxn16609_c0)
   ATP + KDO lipid IVA -> H plus + ADP + 4 O Phospho alpha Kdo 2 6 lipid IVA  (cytosol_0)
   Note: PROTEIN_ASSOCIATION:1A01.fsa_assembly.RAST.CDS.716

718. 2 acyl glycerophospho glycerol acyltransferase n C18 1 (1A01_Kbase.sbml_R_rxn07966_c0)
   ATP + octadecenoate + 2 Acyl sn glycero 3 phosphoglycerol octadec 11 enoyl -> PPi + H plus + AMP + Phosphatidylglycerol dioctadec 11 enoyl  (cytosol_0)
   Note: PROTEIN_ASSOCIATION:1A01.fsa_assembly.RAST.CDS.3728

719. 2 acyl glycerophospho ethanolamine acyltransferase n C18 1 (1A01_Kbase.sbml_R_rxn07952_c0)
   ATP + octadecenoate + 2 Acyl sn glycero 3 phosphoethanolamine octadec 11 enoyl -> PPi + H plus + AMP + phosphatidylethanolamine dioctadec 11 enoyl  (cytosol_0)
   Note: PROTEIN_ASSOCIATION:1A01.fsa_assembly.RAST.CDS.3728

720. fatty acid CoA ligase octadecenoate (1A01_Kbase.sbml_R_rxn09448_c0)
   ATP + CoA + octadecenoate -> PPi + AMP + Octadecenoyl CoA  (cytosol_0)
   Note: PROTEIN_ASSOCIATION:(1A01.fsa_assembly.RAST.CDS.1665 or 1A01.fsa_assembly.RAST.CDS.4972 or 1A01.fsa_assembly.RAST.CDS.4548 or 1A01.fsa_assembly.RAST.CDS.1423)

721. 5 Phosphoribosylformylglycinamide L glutamine amido ligase ADP forming (1A01_Kbase.sbml_R_rxn03084_c0)
   ATP + H2O + L Glutamine + N Formyl GAR -> H plus + ADP + Phosphate + L Glutamate + 5 Phosphoribosylformylglycinamidine  (cytosol_0)
   Note: PROTEIN_ASSOCIATION:(1A01.fsa_assembly.RAST.CDS.4145 and 1A01.fsa_assembly.RAST.CDS.4145)

722. 3 Phosphoserine 2 oxoglutarate aminotransferase (1A01_Kbase.sbml_R_rxn02914_c0)
   2 Oxoglutarate + phosphoserine <-> L Glutamate + 3 Phosphonooxypyruvate  (cytosol_0)
   Note: PROTEIN_ASSOCIATION:1A01.fsa_assembly.RAST.CDS.280

723. 7 8 dihydropteroate L glutamate ligase ADP forming (1A01_Kbase.sbml_R_rxn01603_c0)
   Dihydropteroate + ATP + L Glutamate -> H plus + ADP + Phosphate + Dihydrofolate  (cytosol_0)
   Note: PROTEIN_ASSOCIATION:(1A01.fsa_assembly.RAST.CDS.1689 and 1A01.fsa_assembly.RAST.CDS.1689)

724. Tetrahydrofolate L glutamate gamma ligase ADP forming (1A01_Kbase.sbml_R_rxn00689_c0)
   ATP + L Glutamate + Tetrahydrofolate -> H plus + ADP + Phosphate + THF L glutamate  (cytosol_0)
   Note: PROTEIN_ASSOCIATION:1A01.fsa_assembly.RAST.CDS.1689

725. O Phospho 4 hydroxy L threonine 2 oxoglutarate aminotransferase (1A01_Kbase.sbml_R_rxn03445_c0)
   2 Oxoglutarate + 4 Phosphonooxy threonine <-> L Glutamate + 2 Oxo 3 hydroxy 4 phosphobutanoate  (cytosol_0)
   Note: PROTEIN_ASSOCIATION:1A01.fsa_assembly.RAST.CDS.280

726. N Succinyl L 2 6 diaminoheptanedioate 2 oxoglutarate amino transferase (1A01_Kbase.sbml_R_rxn03087_c0)
   L Glutamate + N Succinyl L 2 amino 6 oxopimelate -> 2 Oxoglutarate + N Succinyl L 2 6 diaminopimelate  (cytosol_0)
   Note: PROTEIN_ASSOCIATION:Unknown

727. 2 Formamido N1 5 phosphoribosylacetamidine cyclo ligase ADP forming (1A01_Kbase.sbml_R_rxn02937_c0)
   ATP + 5 Phosphoribosylformylglycinamidine -> H plus + ADP + Phosphate + AIR  (cytosol_0)
   Note: PROTEIN_ASSOCIATION:1A01.fsa_assembly.RAST.CDS.1569

728. 5 amino 1 5 phospho D ribosylimidazole carbon dioxide ligase ADP forming (1A01_Kbase.sbml_R_rxn05114_c0)
   ATP + H2CO3 + AIR -> H plus + ADP + Phosphate + 5 phosphoribosyl 5 carboxyaminoimidazole  (cytosol_0)
   Note: PROTEIN_ASSOCIATION:1A01.fsa_assembly.RAST.CDS.4718

729. 5 carboxyamino 1 5 phospho D ribosylimidazole carboxymutase (1A01_Kbase.sbml_R_rxn05115_c0)
   5 phosphoribosyl 5 carboxyaminoimidazole <-> 5 Phosphoribosyl 4 carboxy 5 aminoimidazole  (cytosol_0)
   Note: PROTEIN_ASSOCIATION:1A01.fsa_assembly.RAST.CDS.4717

730. 1 5 Phosphoribosyl 5 amino 4 carboxyimidazole L aspartate ligase ADP forming (1A01_Kbase.sbml_R_rxn03147_c0)
   ATP + L Aspartate + 5 Phosphoribosyl 4 carboxy 5 aminoimidazole -> H plus + ADP + Phosphate + SAICAR  (cytosol_0)
   Note: PROTEIN_ASSOCIATION:1A01.fsa_assembly.RAST.CDS.2078

731. D arabinose 5 phosphate aldose ketose isomerase (1A01_Kbase.sbml_R_rxn01117_c0)
   D Arabinose5 phosphate <-> D Ribulose5 phosphate  (cytosol_0)
   Note: PROTEIN_ASSOCIATION:1A01.fsa_assembly.RAST.CDS.2489

732. ATP D ribulose 5 phosphate 1 phosphotransferase (1A01_Kbase.sbml_R_rxn01111_c0)
   ATP + D Ribulose5 phosphate -> H plus + ADP + D Ribulose 1 5 bisphosphate  (cytosol_0)
   Note: PROTEIN_ASSOCIATION:1A01.fsa_assembly.RAST.CDS.2389

733. Cytidine 5 monophosphate phosphoribohydrolase (1A01_Kbase.sbml_R_rxn00362_c0)
   CMP + H2O <-> Cytosine + ribose 5 phosphate  (cytosol_0)
   Note: PROTEIN_ASSOCIATION:1A01.fsa_assembly.RAST.CDS.1500

734. D Ribose 1 5 phosphomutase (1A01_Kbase.sbml_R_rxn00778_c0)
   Ribose 1 phosphate <-> ribose 5 phosphate  (cytosol_0)
   Note: PROTEIN_ASSOCIATION:1A01.fsa_assembly.RAST.CDS.1408

735. L serine hydro lyase adding indole L tryptophan forming (1A01_Kbase.sbml_R_rxn00474_c0)
   L Serine + indol -> H2O + L Tryptophan  (cytosol_0)
   Note: PROTEIN_ASSOCIATION:(1A01.fsa_assembly.RAST.CDS.1989 and 1A01.fsa_assembly.RAST.CDS.1990)

736. L tryptophan indole lyase deaminating pyruvate forming (1A01_Kbase.sbml_R_rxn00473_c0)
   H2O + L Tryptophan -> Pyruvate + NH3 + indol  (cytosol_0)
   Note: PROTEIN_ASSOCIATION:(1A01.fsa_assembly.RAST.CDS.2149 or 1A01.fsa_assembly.RAST.CDS.5134)

737. L serine hydro lyase adding 1 C indol 3 ylglycerol 3 phosphate L tryptophan and glyceraldehyde 3 phosphate forming (1A01_Kbase.sbml_R_rxn01964_c0)
   L Serine + Indoleglycerol phosphate -> H2O + Glyceraldehyde3 phosphate + L Tryptophan  (cytosol_0)
   Note: PROTEIN_ASSOCIATION:(1A01.fsa_assembly.RAST.CDS.1990 and 1A01.fsa_assembly.RAST.CDS.1989)

738. p cumic alcohol NAD plus oxidoreductase (1A01_Kbase.sbml_R_rxn01867_c0)
   H2O + NAD + Betaine aldehyde -> 2 H plus + NADH + BET  (cytosol_0)
   Note: PROTEIN_ASSOCIATION:1A01.fsa_assembly.RAST.CDS.3411

739. p Cumic alcohol NADP plus oxidoreductase (1A01_Kbase.sbml_R_rxn01868_c0)
   H2O + Betaine aldehyde + NADP -> 2 H plus + BET + NADPH  (cytosol_0)
   Note: PROTEIN_ASSOCIATION:1A01.fsa_assembly.RAST.CDS.3411

740. Xanthosine 5 phosphate L glutamine amido ligase AMP forming (1A01_Kbase.sbml_R_rxn00917_c0)
   ATP + H2O + XMP + L Glutamine -> PPi + 3 H plus + AMP + L Glutamate + GMP  (cytosol_0)
   Note: PROTEIN_ASSOCIATION:(1A01.fsa_assembly.RAST.CDS.4096 or 1A01.fsa_assembly.RAST.CDS.4096)

741. Guanosine 5 monophosphate phosphohydrolase (1A01_Kbase.sbml_R_rxn00913_c0)
   H2O + GMP -> Phosphate + Guanosine  (cytosol_0)
   Note: PROTEIN_ASSOCIATION:((1A01.fsa_assembly.RAST.CDS.4431 or 1A01.fsa_assembly.RAST.CDS.4148 or 1A01.fsa_assembly.RAST.CDS.3567 or 1A01.fsa_assembly.RAST.CDS.4465) or 1A01.fsa_assembly.RAST.CDS.1283 or (1A01.fsa_assembly.RAST.CDS.4040 or 1A01.fsa_assembly.RAST.CDS.5058))

742. ATP guanosine 5 phosphotransferase (1A01_Kbase.sbml_R_rxn00914_c0)
   ATP + Guanosine -> H plus + ADP + GMP  (cytosol_0)
   Note: PROTEIN_ASSOCIATION:(1A01.fsa_assembly.RAST.CDS.1206 or 1A01.fsa_assembly.RAST.CDS.3905)

743. Xanthosine 5 phosphate phosphohydrolase (1A01_Kbase.sbml_R_rxn01961_c0)
   H2O + XMP -> Phosphate + Xanthosine  (cytosol_0)
   Note: PROTEIN_ASSOCIATION:((1A01.fsa_assembly.RAST.CDS.4431 or 1A01.fsa_assembly.RAST.CDS.4148 or 1A01.fsa_assembly.RAST.CDS.3567 or 1A01.fsa_assembly.RAST.CDS.4465) or 1A01.fsa_assembly.RAST.CDS.1283 or (1A01.fsa_assembly.RAST.CDS.5058 or 1A01.fsa_assembly.RAST.CDS.4040))

744. L threonine acetaldehyde lyase glycine forming (1A01_Kbase.sbml_R_rxn00541_c0)
   L Threonine <-> Glycine + Acetaldehyde  (cytosol_0)
   Note: PROTEIN_ASSOCIATION:(1A01.fsa_assembly.RAST.CDS.983 or 1A01.fsa_assembly.RAST.CDS.4590)

745. L Allothreonine acetaldehyde lyase (1A01_Kbase.sbml_R_rxn04142_c0)
   L Allothreonine <-> Glycine + Acetaldehyde  (cytosol_0)
   Note: PROTEIN_ASSOCIATION:(1A01.fsa_assembly.RAST.CDS.4590 or 1A01.fsa_assembly.RAST.CDS.983)

746. methionyl aminopeptidase (1A01_Kbase.sbml_R_rxn12645_c0)
   H2O + gly asn L <-> Glycine + L Asparagine  (cytosol_0)
   Note: PROTEIN_ASSOCIATION:(1A01.fsa_assembly.RAST.CDS.1536 or 1A01.fsa_assembly.RAST.CDS.2511 or 1A01.fsa_assembly.RAST.CDS.3409 or 1A01.fsa_assembly.RAST.CDS.210 or 1A01.fsa_assembly.RAST.CDS.2398 or 1A01.fsa_assembly.RAST.CDS.4069 or 1A01.fsa_assembly.RAST.CDS.2398)

747. L Asparagine amidohydrolase (1A01_Kbase.sbml_R_rxn00342_c0)
   H2O + L Asparagine -> L Aspartate + NH3  (cytosol_0)
   Note: PROTEIN_ASSOCIATION:1A01.fsa_assembly.RAST.CDS.1715

748. L Aspartic acid oxygen oxidoreductase deaminating (1A01_Kbase.sbml_R_rxn00262_c0)
   H2O + L Aspartate + O2 -> Oxaloacetate + NH3 + H2O2  (cytosol_0)
   Note: PROTEIN_ASSOCIATION:1A01.fsa_assembly.RAST.CDS.1261

749. propanoyl CoA oxaloacetate C propanoyltransferase thioester hydrolysing 1 carboxyethyl forming (1A01_Kbase.sbml_R_rxn00679_c0)
   H2O + Oxaloacetate + Propionyl CoA -> H plus + CoA + 2 Methylcitrate  (cytosol_0)
   Note: PROTEIN_ASSOCIATION:1A01.fsa_assembly.RAST.CDS.2254

750. ATP L aspartate 4 phosphotransferase (1A01_Kbase.sbml_R_rxn00337_c0)
   ATP + L Aspartate <-> ADP + 4 Phospho L aspartate  (cytosol_0)
   Note: PROTEIN_ASSOCIATION:(1A01.fsa_assembly.RAST.CDS.4879 or 1A01.fsa_assembly.RAST.CDS.2352 or 1A01.fsa_assembly.RAST.CDS.5042 or 1A01.fsa_assembly.RAST.CDS.1296)

751. carbamoyl phosphate L aspartate carbamoyltransferase (1A01_Kbase.sbml_R_rxn01018_c0)
   L Aspartate + Carbamoylphosphate -> H plus + Phosphate + N Carbamoyl L aspartate  (cytosol_0)
   Note: PROTEIN_ASSOCIATION:((1A01.fsa_assembly.RAST.CDS.2501 or 1A01.fsa_assembly.RAST.CDS.2318) or (1A01.fsa_assembly.RAST.CDS.2317 or 1A01.fsa_assembly.RAST.CDS.2500))

752. L aspartate oxygen oxidoreductase (1A01_Kbase.sbml_R_rxn00338_c0)
   L Aspartate + O2 -> H plus + H2O2 + Iminoaspartate  (cytosol_0)
   Note: PROTEIN_ASSOCIATION:1A01.fsa_assembly.RAST.CDS.1261

753. L Aspartate ammonia lyase (1A01_Kbase.sbml_R_rxn00347_c0)
   L Aspartate <-> Fumarate + NH3  (cytosol_0)
   Note: PROTEIN_ASSOCIATION:1A01.fsa_assembly.RAST.CDS.2325

754. Acetaldehyde NADP plus oxidoreductase (1A01_Kbase.sbml_R_rxn00507_c0)
   H2O + NADP + Acetaldehyde -> 2 H plus + NADPH + Acetate  (cytosol_0)
   Note: PROTEIN_ASSOCIATION:(1A01.fsa_assembly.RAST.CDS.1608 or 1A01.fsa_assembly.RAST.CDS.1099)

755. 4 Phosphopantothenate L cysteine ligase (1A01_Kbase.sbml_R_rxn09177_c0)
   L Cysteine + CTP + 4 phosphopantothenate -> PPi + 2 H plus + CMP + R 4 Phosphopantothenoyl L cysteine  (cytosol_0)
   Note: PROTEIN_ASSOCIATION:1A01.fsa_assembly.RAST.CDS.707

756. 4 Phosphopantothenate L cysteine ligase (1A01_Kbase.sbml_R_rxn12512_c0)
   ATP + L Cysteine + 4 phosphopantothenate -> PPi + 2 H plus + AMP + R 4 Phosphopantothenoyl L cysteine  (cytosol_0)
   Note: PROTEIN_ASSOCIATION:1A01.fsa_assembly.RAST.CDS.707

757. biotin synthase (1A01_Kbase.sbml_R_rxn17731_c0)
   L Cysteine + 2 S Adenosyl L methionine + Dethiobiotin -> L Alanine + 2 L Methionine + 2 5 Deoxyadenosine + BIOT  (cytosol_0)
   Note: PROTEIN_ASSOCIATION:1A01.fsa_assembly.RAST.CDS.3895

758. biotin CoA ligase AMP forming (1A01_Kbase.sbml_R_rxn00792_c0)
   ATP + BIOT -> PPi + Biotinyl 5 AMP  (cytosol_0)
   Note: PROTEIN_ASSOCIATION:1A01.fsa_assembly.RAST.CDS.2274

759. 5 phosphoribosylamine diphosphate phospho alpha D ribosyltransferase glutamate amidating (1A01_Kbase.sbml_R_rxn00790_c0)
   PRPP + H2O + L Glutamine -> PPi + H plus + L Glutamate + 5 Phosphoribosylamine  (cytosol_0)
   Note: PROTEIN_ASSOCIATION:1A01.fsa_assembly.RAST.CDS.1692

760. R05225 (1A01_Kbase.sbml_R_rxn03540_c0)
   4 ATP + 4 H2O + 4 L Glutamine + Adenosyl cobyrinate diamide -> 4 H plus + 4 ADP + 4 Phosphate + 4 L Glutamate + Adenosylcobyric acid  (cytosol_0)
   Note: PROTEIN_ASSOCIATION:1A01.fsa_assembly.RAST.CDS.4530

761. adenosylcobyric acid R 1 aminopropan 2 yl phosphate ligase (1A01_Kbase.sbml_R_rxn04384_c0)
   ATP + R 1 Aminopropan 2 yl phosphate + Adenosylcobyric acid -> H plus + ADP + Phosphate + Adenosyl cobinamide phosphate  (cytosol_0)
   Note: PROTEIN_ASSOCIATION:1A01.fsa_assembly.RAST.CDS.4893

762. R05222 (1A01_Kbase.sbml_R_rxn03537_c0)
   GTP + Adenosyl cobinamide phosphate -> PPi + H plus + Adenosylcobinamide GDP  (cytosol_0)
   Note: PROTEIN_ASSOCIATION:1A01.fsa_assembly.RAST.CDS.458

763. adenosylcobyric acid R 1 aminopropan 2 ol ligase ADP forming (1A01_Kbase.sbml_R_rxn05054_c0)
   ATP + Adenosylcobyric acid + 1 Aminopropan 2 ol -> H plus + ADP + Phosphate + Adenosyl cobinamide  (cytosol_0)
   Note: PROTEIN_ASSOCIATION:1A01.fsa_assembly.RAST.CDS.4893

764. R05221 (1A01_Kbase.sbml_R_rxn03536_c0)
   ATP + Adenosyl cobinamide -> H plus + ADP + Adenosyl cobinamide phosphate  (cytosol_0)
   Note: PROTEIN_ASSOCIATION:(1A01.fsa_assembly.RAST.CDS.3861 or 1A01.fsa_assembly.RAST.CDS.458)

765. R06558 (1A01_Kbase.sbml_R_rxn04413_c0)
   GTP + Adenosyl cobinamide -> H plus + GDP + Adenosyl cobinamide phosphate  (cytosol_0)
   Note: PROTEIN_ASSOCIATION:(1A01.fsa_assembly.RAST.CDS.3861 or 1A01.fsa_assembly.RAST.CDS.458)

766. UTP L glutamine amido ligase ADP forming (1A01_Kbase.sbml_R_rxn00412_c0)
   ATP + H2O + L Glutamine + UTP -> 2 H plus + ADP + Phosphate + L Glutamate + CTP  (cytosol_0)
   Note: PROTEIN_ASSOCIATION:1A01.fsa_assembly.RAST.CDS.1277

767. isohexadecanoyl phosphatidate cytidylyltransferase (1A01_Kbase.sbml_R_rxn10225_c0)
   CTP + 1 2 diisohexadecanoyl sn glycerol 3 phosphate -> PPi + H plus + CDP 1 2 diisohexadecanoylglycerol  (cytosol_0)
   Note: PROTEIN_ASSOCIATION:1A01.fsa_assembly.RAST.CDS.1542

768. CDP diacylglycerol synthetase n C14 1 (1A01_Kbase.sbml_R_rxn08308_c0)
   CTP + 1 2 ditetradec 7 enoyl sn glycerol 3 phosphate -> PPi + H plus + CDP 1 2 ditetradec 7 enoylglycerol  (cytosol_0)
   Note: PROTEIN_ASSOCIATION:1A01.fsa_assembly.RAST.CDS.1542

769. Phosphatidylserine syntase n C14 1 (1A01_Kbase.sbml_R_rxn09207_c0)
   L Serine + CDP 1 2 ditetradec 7 enoylglycerol -> 2 H plus + CMP + phosphatidylserine ditetradec 7 enoyl  (cytosol_0)
   Note: PROTEIN_ASSOCIATION:1A01.fsa_assembly.RAST.CDS.2271

770. isotetradecanoyl phosphatidate cytidylyltransferase (1A01_Kbase.sbml_R_rxn10222_c0)
   CTP + 1 2 diisotetradecanoyl sn glycerol 3 phosphate -> PPi + H plus + CDP 1 2 diisotetradecanoylglycerol  (cytosol_0)
   Note: PROTEIN_ASSOCIATION:1A01.fsa_assembly.RAST.CDS.1542

771. isotetradecanoyl CDPdiacylglycerol serine O phosphatidyltransferase (1A01_Kbase.sbml_R_rxn10228_c0)
   L Serine + CDP 1 2 diisotetradecanoylglycerol -> 2 H plus + CMP + Diisotetradecanoylphosphatidylserine  (cytosol_0)
   Note: PROTEIN_ASSOCIATION:1A01.fsa_assembly.RAST.CDS.2271

772. CDP diacylglycerol synthetase n C18 0 (1A01_Kbase.sbml_R_rxn08311_c0)
   CTP + 1 2 dioctadecanoyl sn glycerol 3 phosphate -> PPi + H plus + CDP 1 2 dioctadecanoylglycerol  (cytosol_0)
   Note: PROTEIN_ASSOCIATION:1A01.fsa_assembly.RAST.CDS.1542

773. Phosphatidylserine syntase n C18 0 (1A01_Kbase.sbml_R_rxn09210_c0)
   L Serine + CDP 1 2 dioctadecanoylglycerol -> 2 H plus + CMP + phosphatidylserine dioctadecanoyl  (cytosol_0)
   Note: PROTEIN_ASSOCIATION:1A01.fsa_assembly.RAST.CDS.2271

774. CDP diacylglycerol synthetase n C12 0 (1A01_Kbase.sbml_R_rxn08306_c0)
   CTP + 1 2 didodecanoyl sn glycerol 3 phosphate -> PPi + H plus + CDP 1 2 didodecanoylglycerol  (cytosol_0)
   Note: PROTEIN_ASSOCIATION:1A01.fsa_assembly.RAST.CDS.1542

775. Phosphatidylserine syntase n C12 0 (1A01_Kbase.sbml_R_rxn09205_c0)
   L Serine + CDP 1 2 didodecanoylglycerol -> 2 H plus + CMP + phosphatidylserine didodecanoyl  (cytosol_0)
   Note: PROTEIN_ASSOCIATION:1A01.fsa_assembly.RAST.CDS.2271

776. CDP diacylglycerol synthetase n C16 1 (1A01_Kbase.sbml_R_rxn08310_c0)
   CTP + 1 2 dihexadec 9 enoyl sn glycerol 3 phosphate -> PPi + H plus + CDP 1 2 dihexadec 9 enoylglycerol  (cytosol_0)
   Note: PROTEIN_ASSOCIATION:1A01.fsa_assembly.RAST.CDS.1542

777. Phosphatidylserine syntase n C16 1 (1A01_Kbase.sbml_R_rxn09209_c0)
   L Serine + CDP 1 2 dihexadec 9 enoylglycerol -> 2 H plus + CMP + phosphatidylserine dihexadec 9 enoyl  (cytosol_0)
   Note: PROTEIN_ASSOCIATION:1A01.fsa_assembly.RAST.CDS.2271

778. anteisopentadecanoyl phosphatidate cytidylyltransferase (1A01_Kbase.sbml_R_rxn10224_c0)
   CTP + 1 2 dianteisopentadecanoyl sn glycerol 3 phosphate -> PPi + H plus + CDP 1 2 dianteisopentadecanoylglycerol  (cytosol_0)
   Note: PROTEIN_ASSOCIATION:1A01.fsa_assembly.RAST.CDS.1542

779. anteisopentadecanoyl CDPdiacylglycerol serine O phosphatidyltransferase (1A01_Kbase.sbml_R_rxn10230_c0)
   L Serine + CDP 1 2 dianteisopentadecanoylglycerol -> 2 H plus + CMP + Dianteisopentadecanoylphosphatidylserine  (cytosol_0)
   Note: PROTEIN_ASSOCIATION:1A01.fsa_assembly.RAST.CDS.2271

780. anteisoheptadecanoyl phosphatidate cytidylyltransferase (1A01_Kbase.sbml_R_rxn10221_c0)
   CTP + 1 2 dianteisoheptadecanoyl sn glycerol 3 phosphate -> PPi + H plus + CDP 1 2 dianteisoheptadecanoylglycerol  (cytosol_0)
   Note: PROTEIN_ASSOCIATION:1A01.fsa_assembly.RAST.CDS.1542

781. anteisoheptadecanoyl CDPdiacylglycerol serine O phosphatidyltransferase (1A01_Kbase.sbml_R_rxn10227_c0)
   L Serine + CDP 1 2 dianteisoheptadecanoylglycerol -> 2 H plus + CMP + Dianteisoheptadecanoylphosphatidylserine  (cytosol_0)
   Note: PROTEIN_ASSOCIATION:1A01.fsa_assembly.RAST.CDS.2271

782. CTP 2 C Methyl D erythritol 4 phosphate cytidylyltransferase (1A01_Kbase.sbml_R_rxn03907_c0)
   CTP + 2 C methyl D erythritol4 phosphate -> PPi + 4 cytidine5 diphospho 2 C methyl D erythritol  (cytosol_0)
   Note: PROTEIN_ASSOCIATION:1A01.fsa_assembly.RAST.CDS.1280

783. ATP 4 Cytidine 5 diphospho 2 C methyl D erythritol 2 phosphotransferase (1A01_Kbase.sbml_R_rxn03908_c0)
   ATP + 4 cytidine5 diphospho 2 C methyl D erythritol -> H plus + ADP + 2 phospho 4 cytidine5 diphospho 2 C methyl D erythritol  (cytosol_0)
   Note: PROTEIN_ASSOCIATION:1A01.fsa_assembly.RAST.CDS.3559

784. CDP diacylglycerol synthetase n C18 1 (1A01_Kbase.sbml_R_rxn08312_c0)
   CTP + 1 2 dioctadec 11 enoyl sn glycerol 3 phosphate -> PPi + H plus + CDP 1 2 dioctadec 11 enoylglycerol  (cytosol_0)
   Note: PROTEIN_ASSOCIATION:1A01.fsa_assembly.RAST.CDS.1542

785. Phosphatidylserine syntase n C18 1 (1A01_Kbase.sbml_R_rxn09211_c0)
   L Serine + CDP 1 2 dioctadec 11 enoylglycerol -> 2 H plus + CMP + phosphatidylserine dioctadec 11 enoyl  (cytosol_0)
   Note: PROTEIN_ASSOCIATION:1A01.fsa_assembly.RAST.CDS.2271

786. CDP diacylglycerol synthetase n C16 0 (1A01_Kbase.sbml_R_rxn08309_c0)
   CTP + 1 2 dihexadecanoyl sn glycerol 3 phosphate -> PPi + H plus + CDP 1 2 dihexadecanoylglycerol  (cytosol_0)
   Note: PROTEIN_ASSOCIATION:1A01.fsa_assembly.RAST.CDS.1542

787. Phosphatidylserine syntase n C16 0 (1A01_Kbase.sbml_R_rxn09208_c0)
   L Serine + CDP 1 2 dihexadecanoylglycerol -> 2 H plus + CMP + phosphatidylserine dihexadecanoyl  (cytosol_0)
   Note: PROTEIN_ASSOCIATION:1A01.fsa_assembly.RAST.CDS.2271

788. isopentadecanoyl phosphatidate cytidylyltransferase (1A01_Kbase.sbml_R_rxn10223_c0)
   CTP + 1 2 diisopentadecanoyl sn glycerol 3 phosphate -> PPi + H plus + CDP 1 2 diisopentadecanoylglycerol  (cytosol_0)
   Note: PROTEIN_ASSOCIATION:1A01.fsa_assembly.RAST.CDS.1542

789. isopentadecanoyl CDPdiacylglycerol serine O phosphatidyltransferase (1A01_Kbase.sbml_R_rxn10229_c0)
   L Serine + CDP 1 2 diisopentadecanoylglycerol -> 2 H plus + CMP + Diisopentadecanoylphosphatidylserine  (cytosol_0)
   Note: PROTEIN_ASSOCIATION:1A01.fsa_assembly.RAST.CDS.2271

790. ATP CDP phosphotransferase (1A01_Kbase.sbml_R_rxn00409_c0)
   ATP + CDP <-> ADP + CTP  (cytosol_0)
   Note: PROTEIN_ASSOCIATION:1A01.fsa_assembly.RAST.CDS.4070

791. isoheptadecanoyl phosphatidate cytidylyltransferase (1A01_Kbase.sbml_R_rxn10220_c0)
   CTP + 1 2 diisoheptadecanoyl sn glycerol 3 phosphate -> PPi + H plus + CDP 1 2 diisoheptadecanoylglycerol  (cytosol_0)
   Note: PROTEIN_ASSOCIATION:1A01.fsa_assembly.RAST.CDS.1542

792. isoheptadecanoyl CDPdiacylglycerol serine O phosphatidyltransferase (1A01_Kbase.sbml_R_rxn10226_c0)
   L Serine + CDP 1 2 diisoheptadecanoylglycerol -> 2 H plus + CMP + Diisoheptadecanoylphosphatidylserine  (cytosol_0)
   Note: PROTEIN_ASSOCIATION:1A01.fsa_assembly.RAST.CDS.2271

793. CDP diacylglycerol synthetase n C14 0 (1A01_Kbase.sbml_R_rxn08307_c0)
   CTP + 1 2 ditetradecanoyl sn glycerol 3 phosphate -> PPi + H plus + CDP 1 2 ditetradecanoylglycerol  (cytosol_0)
   Note: PROTEIN_ASSOCIATION:1A01.fsa_assembly.RAST.CDS.1542

794. Phosphatidylserine syntase n C14 0 (1A01_Kbase.sbml_R_rxn09206_c0)
   L Serine + CDP 1 2 ditetradecanoylglycerol -> 2 H plus + CMP + phosphatidylserine ditetradecanoyl  (cytosol_0)
   Note: PROTEIN_ASSOCIATION:1A01.fsa_assembly.RAST.CDS.2271

795. CTP diphosphohydrolase diphosphate forming (1A01_Kbase.sbml_R_rxn00367_c0)
   H2O + CTP -> PPi + 2 H plus + CMP  (cytosol_0)
   Note: PROTEIN_ASSOCIATION:1A01.fsa_assembly.RAST.CDS.1276

796. L Glutamine amidohydrolase (1A01_Kbase.sbml_R_rxn00189_c0)
   H2O + L Glutamine -> L Glutamate + NH3  (cytosol_0)
   Note: PROTEIN_ASSOCIATION:(1A01.fsa_assembly.RAST.CDS.1222 or 1A01.fsa_assembly.RAST.CDS.4899 or 1A01.fsa_assembly.RAST.CDS.4900)

797. hydrogen carbonate L glutamine amido ligase ADP forming carbamate phosphorylating (1A01_Kbase.sbml_R_rxn00414_c0)
   2 ATP + H2O + L Glutamine + H2CO3 -> 2 H plus + 2 ADP + Phosphate + L Glutamate + Carbamoylphosphate  (cytosol_0)
   Note: PROTEIN_ASSOCIATION:(1A01.fsa_assembly.RAST.CDS.4900 and 1A01.fsa_assembly.RAST.CDS.4899)

798. Carbamoyl phosphate L ornithine carbamoyltransferase (1A01_Kbase.sbml_R_rxn01019_c0)
   Ornithine + Carbamoylphosphate -> H plus + Phosphate + Citrulline  (cytosol_0)
   Note: PROTEIN_ASSOCIATION:(1A01.fsa_assembly.RAST.CDS.4405 or 1A01.fsa_assembly.RAST.CDS.2502 or 1A01.fsa_assembly.RAST.CDS.2319)

799. L histidine ammonia lyase urocanate forming (1A01_Kbase.sbml_R_rxn00867_c0)
   L Histidine -> NH3 + Urocanate  (cytosol_0)
   Note: PROTEIN_ASSOCIATION:1A01.fsa_assembly.RAST.CDS.2089

800. Tetradecanoyl acyl carrier protein malonyl acyl carrier protein C acyltransferase decarboxylating (1A01_Kbase.sbml_R_rxn05344_c0)
   Myristoyl ACP + Malonyl acyl carrierprotein -> CO2 + ACP + 3 oxohexadecanoyl acp  (cytosol_0)
   Note: PROTEIN_ASSOCIATION:(1A01.fsa_assembly.RAST.CDS.1683 or 1A01.fsa_assembly.RAST.CDS.3589 or 1A01.fsa_assembly.RAST.CDS.3602 or 1A01.fsa_assembly.RAST.CDS.3586 or 1A01.fsa_assembly.RAST.CDS.1796)

801. 3R 3 Hydroxypalmitoyl acyl carrier protein NADP plus oxidoreductase (1A01_Kbase.sbml_R_rxn05336_c0)
   NADP + R 3 hydroxypalmitoyl acyl carrierprotein <-> NADPH + 3 oxohexadecanoyl acp  (cytosol_0)
   Note: PROTEIN_ASSOCIATION:(1A01.fsa_assembly.RAST.CDS.1794 or 1A01.fsa_assembly.RAST.CDS.3587)

802. 2 acyl glycerophospho ethanolamine acyltransferase n C18 0 (1A01_Kbase.sbml_R_rxn07951_c0)
   ATP + ocdca + 2 Acyl sn glycero 3 phosphoethanolamine n C18 0 -> PPi + H plus + AMP + phosphatidylethanolamine dioctadecanoyl  (cytosol_0)
   Note: PROTEIN_ASSOCIATION:1A01.fsa_assembly.RAST.CDS.3728

803. 2 acyl glycerophospho glycerol acyltransferase n C18 0 (1A01_Kbase.sbml_R_rxn07965_c0)
   ATP + ocdca + 2 Acyl sn glycero 3 phosphoglycerol octadecanoyl -> PPi + H plus + AMP + Phosphatidylglycerol dioctadecanoyl  (cytosol_0)
   Note: PROTEIN_ASSOCIATION:1A01.fsa_assembly.RAST.CDS.3728

804. acyl coenzyme A ligase (1A01_Kbase.sbml_R_rxn09449_c0)
   ATP + CoA + ocdca -> PPi + H plus + AMP + strcoa  (cytosol_0)
   Note: PROTEIN_ASSOCIATION:(1A01.fsa_assembly.RAST.CDS.1423 or 1A01.fsa_assembly.RAST.CDS.4548 or 1A01.fsa_assembly.RAST.CDS.4972 or 1A01.fsa_assembly.RAST.CDS.1665)

805. Stearoyl CoA hydrolase (1A01_Kbase.sbml_R_rxn08444_c0)
   H2O + strcoa -> H plus + CoA + ocdca  (cytosol_0)
   Note: PROTEIN_ASSOCIATION:1A01.fsa_assembly.RAST.CDS.3740

806. Lysophospholipase L1 2 acylglycerophosphotidate n C14 1 periplasm (1A01_Kbase.sbml_R_rxn08798_c0)
   H2O + 1 tetradec 7 enoyl sn glycerol 3 phosphate -> 2 H plus + Glycerol 3 phosphate + tetradecenoate  (cytosol_0)
   Note: PROTEIN_ASSOCIATION:(1A01.fsa_assembly.RAST.CDS.878 or 1A01.fsa_assembly.RAST.CDS.4219)

807. 2 acyl glycerophospho ethanolamine acyltransferase n C14 1 (1A01_Kbase.sbml_R_rxn07948_c0)
   ATP + tetradecenoate + 2 Acyl sn glycero 3 phosphoethanolamine tetradec 7 enoyl -> PPi + H plus + AMP + phosphatidylethanolamine ditetradec 7 enoyl  (cytosol_0)
   Note: PROTEIN_ASSOCIATION:1A01.fsa_assembly.RAST.CDS.3728

808. Chorismate pyruvatemutase (1A01_Kbase.sbml_R_rxn01256_c0)
   Chorismate -> Prephenate  (cytosol_0)
   Note: PROTEIN_ASSOCIATION:((1A01.fsa_assembly.RAST.CDS.4829 or 1A01.fsa_assembly.RAST.CDS.4821) or (1A01.fsa_assembly.RAST.CDS.2113 or 1A01.fsa_assembly.RAST.CDS.4821))

809. Prephenate NAD plus oxidoreductasedecarboxylating (1A01_Kbase.sbml_R_rxn01268_c0)
   NAD + Prephenate -> CO2 + NADH + p hydroxyphenylpyruvate  (cytosol_0)
   Note: PROTEIN_ASSOCIATION:(1A01.fsa_assembly.RAST.CDS.4829 or 1A01.fsa_assembly.RAST.CDS.1901)

810. 4 Hydroxyphenylpyruvate oxygen oxidoreductase hydroxylating decarboxylating (1A01_Kbase.sbml_R_rxn01827_c0)
   O2 + p hydroxyphenylpyruvate -> CO2 + Homogentisate  (cytosol_0)
   Note: PROTEIN_ASSOCIATION:1A01.fsa_assembly.RAST.CDS.3280

811. Homogentisate oxygen 1 2 oxidoreductase decyclizing (1A01_Kbase.sbml_R_rxn01825_c0)
   O2 + Homogentisate -> H plus + 4 Maleylacetoacetate  (cytosol_0)
   Note: PROTEIN_ASSOCIATION:1A01.fsa_assembly.RAST.CDS.3279

812. Prephenate NADP plus oxidoreductasedecarboxylating (1A01_Kbase.sbml_R_rxn01269_c0)
   NADP + Prephenate -> CO2 + NADPH + p hydroxyphenylpyruvate  (cytosol_0)
   Note: PROTEIN_ASSOCIATION:1A01.fsa_assembly.RAST.CDS.4829

813. chorismate pyruvate lyase 4 hydroxybenzoate forming (1A01_Kbase.sbml_R_rxn00966_c0)
   Chorismate -> Pyruvate + 4 Hydroxybenzoate  (cytosol_0)
   Note: PROTEIN_ASSOCIATION:1A01.fsa_assembly.RAST.CDS.3480

814. solanesyl diphosphate 4 hydroxybenzoate nonaprenyltransferase (1A01_Kbase.sbml_R_rxn05034_c0)
   4 Hydroxybenzoate + Solanesyl diphosphate -> PPi + H plus + Nonaprenyl 4 hydroxybenzoate  (cytosol_0)
   Note: PROTEIN_ASSOCIATION:1A01.fsa_assembly.RAST.CDS.3481

815. all trans octaprenyl diphosphate 4 hydroxybenzoate 3 octaprenyltransferase (1A01_Kbase.sbml_R_rxn03893_c0)
   Farnesylfarnesylgeraniol + 4 Hydroxybenzoate -> PPi + H plus + 3 Octaprenyl 4 hydroxybenzoate  (cytosol_0)
   Note: PROTEIN_ASSOCIATION:1A01.fsa_assembly.RAST.CDS.3481

816. chorismate pyruvate lyase amino accepting anthranilate forming (1A01_Kbase.sbml_R_rxn00726_c0)
   NH3 + Chorismate -> H plus + H2O + Pyruvate + Anthranilate  (cytosol_0)
   Note: PROTEIN_ASSOCIATION:(1A01.fsa_assembly.RAST.CDS.1993 and 1A01.fsa_assembly.RAST.CDS.1994)

817. N 5 Phospho D ribosylanthranilate pyrophosphate phosphoribosyl transferase (1A01_Kbase.sbml_R_rxn00791_c0)
   PRPP + Anthranilate -> PPi + H plus + N 5 phosphoribosyl anthranilate  (cytosol_0)
   Note: PROTEIN_ASSOCIATION:1A01.fsa_assembly.RAST.CDS.1992

818. N 5 Phospho beta D ribosylanthranilate ketol isomerase (1A01_Kbase.sbml_R_rxn02508_c0)
   N 5 phosphoribosyl anthranilate <-> 1 2 carboxyphenylamino 1 deoxyribulose 5 phosphate  (cytosol_0)
   Note: PROTEIN_ASSOCIATION:1A01.fsa_assembly.RAST.CDS.1991

819. chorismate hydroxymutase (1A01_Kbase.sbml_R_rxn01258_c0)
   Chorismate <-> Isochorismate  (cytosol_0)
   Note: PROTEIN_ASSOCIATION:(1A01.fsa_assembly.RAST.CDS.3718 or 1A01.fsa_assembly.RAST.CDS.3718)

820. Isochorismate pyruvate hydrolase (1A01_Kbase.sbml_R_rxn02177_c0)
   H2O + Isochorismate -> Pyruvate + 2 3 Dihydroxy 2 3 dihydrobenzoate  (cytosol_0)
   Note: PROTEIN_ASSOCIATION:(1A01.fsa_assembly.RAST.CDS.3375 or 1A01.fsa_assembly.RAST.CDS.823 or 1A01.fsa_assembly.RAST.CDS.7 or 1A01.fsa_assembly.RAST.CDS.3977)

821. ATP dADP phosphotransferase (1A01_Kbase.sbml_R_rxn00839_c0)
   ATP + dADP <-> ADP + dATP  (cytosol_0)
   Note: PROTEIN_ASSOCIATION:1A01.fsa_assembly.RAST.CDS.4070

822. L serine ammonia lyase (1A01_Kbase.sbml_R_rxn00165_c0)
   L Serine -> Pyruvate + NH3  (cytosol_0)
   Note: PROTEIN_ASSOCIATION:(((1A01.fsa_assembly.RAST.CDS.301 or 1A01.fsa_assembly.RAST.CDS.3787 or 1A01.fsa_assembly.RAST.CDS.941) and (1A01.fsa_assembly.RAST.CDS.3787 or 1A01.fsa_assembly.RAST.CDS.301 or 1A01.fsa_assembly.RAST.CDS.941)) or 1A01.fsa_assembly.RAST.CDS.4743)

823. murein D D carboxypeptidase murein5px4p periplasm (1A01_Kbase.sbml_R_rxn08890_c0)
   H2O + two disacharide linked murein units pentapeptide crosslinked tetrapeptide A2pm D ala middle of chain <-> two disacharide linked murein units tetrapeptide corsslinked tetrapeptide A2pm D ala middle of chain + D Alanine  (cytosol_0)
   Note: PROTEIN_ASSOCIATION:(1A01.fsa_assembly.RAST.CDS.342 or 1A01.fsa_assembly.RAST.CDS.1373 or 1A01.fsa_assembly.RAST.CDS.4191 or 1A01.fsa_assembly.RAST.CDS.2604)

824. murein D D endopeptidase murein4px4p periplasm (1A01_Kbase.sbml_R_rxn08895_c0)
   H2O + two disacharide linked murein units tetrapeptide corsslinked tetrapeptide A2pm D ala middle of chain <-> two linked disacharide tetrapeptide murein units uncrosslinked middle of chain  (cytosol_0)
   Note: PROTEIN_ASSOCIATION:(1A01.fsa_assembly.RAST.CDS.1373 or 1A01.fsa_assembly.RAST.CDS.342 or 1A01.fsa_assembly.RAST.CDS.4191 or 1A01.fsa_assembly.RAST.CDS.2604)

825. Farnesyl diphosphate Isopentenyl diphosphate farnesyl cistransferase (1A01_Kbase.sbml_R_rxn03843_c0)
   Isopentenyldiphosphate + Farnesyldiphosphate -> PPi + H plus + trans trans cis Geranylgeranyl diphosphate  (cytosol_0)
   Note: PROTEIN_ASSOCIATION:1A01.fsa_assembly.RAST.CDS.1541

826. 2E 6E farnesyl diphosphate isopentenyl diphosphate cistransferase adding 8 isopentenyl units (1A01_Kbase.sbml_R_rxn04308_c0)
   7 Isopentenyldiphosphate + trans trans cis Geranylgeranyl diphosphate -> 7 PPi + 7 H plus + Bactoprenyl diphosphate  (cytosol_0)
   Note: PROTEIN_ASSOCIATION:Unknown

827. geranylgeranyl diphosphate isopentenyl diphosphate transtransferase (1A01_Kbase.sbml_R_rxn05287_c0)
   Isopentenyldiphosphate + Geranylgeranyl diphosphate -> PPi + H plus + pendp  (cytosol_0)
   Note: PROTEIN_ASSOCIATION:1A01.fsa_assembly.RAST.CDS.4998

828. R05613 (1A01_Kbase.sbml_R_rxn03892_c0)
   Isopentenyldiphosphate + pendp -> PPi + H plus + all trans Hexaprenyl diphosphate  (cytosol_0)
   Note: PROTEIN_ASSOCIATION:1A01.fsa_assembly.RAST.CDS.4998